Biosynthesis of cofactors - Pasteurella dagmatis
KEGG pathway pdag01240
Organism: Pasteurella dagmatis (Prokaryotes > Bacteria > other Gammaproteobacteria > Pasteurella)
Derived from the reference map by orthology, which does not show that the pathway is active here.
Class: Pathway map

Heme biosynthesis, plants and bacteria, glutamate => heme (module M00121, complete in this genome):
1. L-Glutamate => L-Glutamyl-tRNA(Glu). tRNA(Glu) + L-Glutamate + ATP <=> L-Glutamyl-tRNA(Glu) + Diphosphate + AMP (R05578, EC 6.1.1.17). Catalysed by glutamyl-tRNA synthetase: gltX (4362423_00334).
2. L-Glutamyl-tRNA(Glu) => (S)-4-Amino-5-oxopentanoate. L-Glutamyl-tRNA(Glu) + NADPH + H+ <=> (S)-4-Amino-5-oxopentanoate + tRNA(Glu) + NADP+ (R04109, EC 1.2.1.70). Catalysed by glutamyl-tRNA reductase: hemA (4362423_01029).
3. (S)-4-Amino-5-oxopentanoate => 5-Aminolevulinate. 5-Aminolevulinate <=> (S)-4-Amino-5-oxopentanoate (R02272, EC 5.4.3.8). Catalysed by glutamate-1-semialdehyde 2,1-aminomutase: hemL (4362423_00538).
4. 5-Aminolevulinate => Porphobilinogen. 2 5-Aminolevulinate <=> Porphobilinogen + 2 H2O (R00036, EC 4.2.1.24). Catalysed by porphobilinogen synthase: hemB (4362423_01485).
5. Porphobilinogen => Hydroxymethylbilane. 4 Porphobilinogen + H2O <=> Hydroxymethylbilane + 4 Ammonia (R00084, EC 2.5.1.61). Catalysed by hydroxymethylbilane synthase: hemC (4362423_01975).
6. Hydroxymethylbilane => Uroporphyrinogen III. Hydroxymethylbilane <=> Uroporphyrinogen III + H2O (R03165, EC 4.2.1.75). Catalysed by uroporphyrinogen-III synthase: hemD (4362423_01976).
7. Uroporphyrinogen III => Coproporphyrinogen III. Uroporphyrinogen III <=> Coproporphyrinogen III + 4 CO2 (R03197, EC 4.1.1.37). Catalysed by uroporphyrinogen decarboxylase: hemE (4362423_01497).
8. Coproporphyrinogen III => Protoporphyrinogen IX. Coproporphyrinogen III + 2 S-Adenosyl-L-methionine <=> Protoporphyrinogen IX + 2 CO2 + 2 L-Methionine + 2 5'-Deoxyadenosine (R06895, EC 1.3.98.3). Catalysed by oxygen-independent coproporphyrinogen III oxidase: hemN_2 (4362423_01985).
9. Protoporphyrinogen IX => Protoporphyrin. Protoporphyrinogen IX + 3 Quinone <=> Protoporphyrin + 3 Hydroquinone (R09489, EC 1.3.5.3). Catalysed by menaquinone-dependent protoporphyrinogen oxidase: hemG (4362423_01817).
10. Protoporphyrin => Heme. Protoporphyrin + Fe2+ <=> Heme + 2 H+ (R00310, EC 4.98.1.1). Catalysed by protoporphyrin/coproporphyrin ferrochelatase: hemH (4362423_01085).

Pimeloyl-ACP biosynthesis, BioC-BioH pathway, malonyl-ACP => pimeloyl-ACP (module M00572, complete in this genome):
1. Malonyl-[acyl-carrier protein] => Malonyl-[acp] methyl ester. S-Adenosyl-L-methionine + Malonyl-[acyl-carrier protein] <=> S-Adenosyl-L-homocysteine + Malonyl-[acp] methyl ester (R09543, EC 2.1.1.197). Catalysed by malonyl-CoA O-methyltransferase: bioC_1 (4362423_00061).
2. Malonyl-[acp] methyl ester => 3-Ketoglutaryl-[acp] methyl ester. Malonyl-[acp] methyl ester + Malonyl-[acyl-carrier protein] <=> 3-Ketoglutaryl-[acp] methyl ester + CO2 + Acyl-carrier protein (R10115, EC 2.3.1.179, 2.3.1.41). Catalysed by 3-oxoacyl-[acyl-carrier-protein] synthase I: fabB_1 (4362423_00207), fabB_2 (4362423_01539); 3-oxoacyl-[acyl-carrier-protein] synthase II: fabB_3 (4362423_01542).
3. 3-Ketoglutaryl-[acp] methyl ester => 3-Hydroxyglutaryl-[acp] methyl ester. 3-Ketoglutaryl-[acp] methyl ester + NADPH + H+ <=> 3-Hydroxyglutaryl-[acp] methyl ester + NADP+ (R10116, EC 1.1.1.100). Catalysed by 3-oxoacyl-[acyl-carrier protein] reductase: fabG_1 (4362423_00074), fabG_2 (4362423_01541).
4. 3-Hydroxyglutaryl-[acp] methyl ester => Enoylglutaryl-[acp] methyl ester. 3-Hydroxyglutaryl-[acp] methyl ester <=> Enoylglutaryl-[acp] methyl ester + H2O (R10117, EC 4.2.1.59). Catalysed by 3-hydroxyacyl-[acyl-carrier-protein] dehydratase: fabZ (4362423_01393).
5. Enoylglutaryl-[acp] methyl ester => Glutaryl-[acp] methyl ester. Enoylglutaryl-[acp] methyl ester + NADPH + H+ <=> Glutaryl-[acp] methyl ester + NADP+ (R10118, EC 1.3.1.10). Catalysed by enoyl-[acyl-carrier protein] reductase I: fabI (4362423_01168).
6. Glutaryl-[acp] methyl ester => 3-Ketopimeloyl-[acp] methyl ester. Glutaryl-[acp] methyl ester + Malonyl-[acyl-carrier protein] <=> 3-Ketopimeloyl-[acp] methyl ester + CO2 + Acyl-carrier protein (R10119, EC 2.3.1.179, 2.3.1.41). Catalysed by 3-oxoacyl-[acyl-carrier-protein] synthase I: fabB_1, fabB_2; 3-oxoacyl-[acyl-carrier-protein] synthase II: fabB_3.
7. 3-Ketopimeloyl-[acp] methyl ester => 3-Hydroxypimeloyl-[acp] methyl ester. 3-Ketopimeloyl-[acp] methyl ester + NADPH + H+ <=> 3-Hydroxypimeloyl-[acp] methyl ester + NADP+ (R10120, EC 1.1.1.100). Catalysed by 3-oxoacyl-[acyl-carrier protein] reductase: fabG_1, fabG_2.
8. 3-Hydroxypimeloyl-[acp] methyl ester => Enoylpimeloyl-[acp] methyl ester. 3-Hydroxypimeloyl-[acp] methyl ester <=> Enoylpimeloyl-[acp] methyl ester + H2O (R10121, EC 4.2.1.59). Catalysed by 3-hydroxyacyl-[acyl-carrier-protein] dehydratase: fabZ.
9. Enoylpimeloyl-[acp] methyl ester => Pimeloyl-[acyl-carrier protein] methyl ester. Enoylpimeloyl-[acp] methyl ester + NADPH + H+ <=> Pimeloyl-[acyl-carrier protein] methyl ester + NADP+ (R10122, EC 1.3.1.10). Catalysed by enoyl-[acyl-carrier protein] reductase I: fabI.
10. Pimeloyl-[acyl-carrier protein] methyl ester => Pimeloyl-[acyl-carrier protein]. Pimeloyl-[acyl-carrier protein] methyl ester + H2O <=> Pimeloyl-[acyl-carrier protein] + Methanol (R09725, EC 3.1.1.85). Catalysed by pimeloyl-[acyl-carrier protein] methyl ester esterase: 4362423_00060.

Riboflavin biosynthesis, plants and bacteria, GTP => riboflavin/FMN/FAD (module M00125, complete in this genome):
1. GTP => 2,5-Diamino-6-(5-phospho-D-ribosylamino)pyrimidin-4(3H)-one. GTP + 4 H2O <=> Formate + 2,5-Diamino-6-(5-phospho-D-ribosylamino)pyrimidin-4(3H)-one + 2 Orthophosphate (R00425, EC 3.5.4.25). Catalysed by GTP cyclohydrolase II: ribA (4362423_00991).
2. 2,5-Diamino-6-(5-phospho-D-ribosylamino)pyrimidin-4(3H)-one => 5-Amino-6-(5'-phosphoribosylamino)uracil. 2,5-Diamino-6-(5-phospho-D-ribosylamino)pyrimidin-4(3H)-one + H2O <=> 5-Amino-6-(5'-phosphoribosylamino)uracil + Ammonia (R03459, EC 3.5.4.26). Catalysed by diaminohydroxyphosphoribosylaminopyrimidine deaminase / 5-amino-6-(5-phosphoribosylamino)uracil reductase: ribD (4362423_00970).
3. 5-Amino-6-(5'-phosphoribosylamino)uracil => 5-Amino-6-(5'-phospho-D-ribitylamino)uracil. 5-Amino-6-(5'-phospho-D-ribitylamino)uracil + NADP+ <=> 5-Amino-6-(5'-phosphoribosylamino)uracil + NADPH + H+ (R03458, EC 1.1.1.193). Catalysed by diaminohydroxyphosphoribosylaminopyrimidine deaminase / 5-amino-6-(5-phosphoribosylamino)uracil reductase: ribD.
4. 5-Amino-6-(5'-phospho-D-ribitylamino)uracil => 5-Amino-6-(1-D-ribitylamino)uracil. 5-Amino-6-(5'-phospho-D-ribitylamino)uracil + H2O <=> 5-Amino-6-(1-D-ribitylamino)uracil + Orthophosphate (R07280, EC 3.1.3.104). Catalysed by FMN hydrolase / 5-amino-6-(5-phospho-D-ribitylamino)uracil phosphatase: yigB (4362423_02055).
5. New starting compound: D-Ribulose 5-phosphate => L-3,4-Dihydroxybutan-2-one 4-phosphate. D-Ribulose 5-phosphate <=> L-3,4-Dihydroxybutan-2-one 4-phosphate + Formate (R07281, EC 4.1.99.12). Catalysed by 3,4-dihydroxy 2-butanone 4-phosphate synthase: ribB (4362423_01896).
6. 5-Amino-6-(1-D-ribitylamino)uracil + L-3,4-Dihydroxybutan-2-one 4-phosphate => 6,7-Dimethyl-8-(D-ribityl)lumazine. 5-Amino-6-(1-D-ribitylamino)uracil + L-3,4-Dihydroxybutan-2-one 4-phosphate <=> 6,7-Dimethyl-8-(D-ribityl)lumazine + 2 H2O + Orthophosphate (R04457, EC 2.5.1.78). Catalysed by 6,7-dimethyl-8-ribityllumazine synthase: ribH (4362423_00631).
7. 6,7-Dimethyl-8-(D-ribityl)lumazine => Riboflavin. 2 6,7-Dimethyl-8-(D-ribityl)lumazine <=> Riboflavin + 5-Amino-6-(1-D-ribitylamino)uracil (R00066, EC 2.5.1.9). Catalysed by riboflavin synthase: ribE (4362423_00787).
8. Riboflavin => FMN. ATP + Riboflavin <=> ADP + FMN (R00549, EC 2.7.1.26). Catalysed by riboflavin kinase / FMN adenylyltransferase: ribF (4362423_01440).
9. FMN => FAD. ATP + FMN <=> Diphosphate + FAD (R00161, EC 2.7.7.2). Catalysed by riboflavin kinase / FMN adenylyltransferase: ribF.

Menaquinone biosynthesis, chorismate (+ polyprenyl-PP) => menaquinol (module M00116, complete in this genome):
1. Chorismate <=> Isochorismate (R01717, EC 5.4.4.2). Catalysed by menaquinone-specific isochorismate synthase: menF (4362423_00349).
2. Isochorismate => 2-Succinyl-5-enolpyruvyl-6-hydroxy-3-cyclohexene-1-carboxylate. Isochorismate + 2-Oxoglutarate <=> 2-Succinyl-5-enolpyruvyl-6-hydroxy-3-cyclohexene-1-carboxylate + CO2 (R08165, EC 2.2.1.9). Catalysed by 2-succinyl-5-enolpyruvyl-6-hydroxy-3-cyclohexene-1-carboxylate synthase: menD (4362423_00350).
3. 2-Succinyl-5-enolpyruvyl-6-hydroxy-3-cyclohexene-1-carboxylate => (1R,6R)-6-Hydroxy-2-succinylcyclohexa-2,4-diene-1-carboxylate. 2-Succinyl-5-enolpyruvyl-6-hydroxy-3-cyclohexene-1-carboxylate <=> (1R,6R)-6-Hydroxy-2-succinylcyclohexa-2,4-diene-1-carboxylate + Pyruvate (R08166, EC 4.2.99.20). Catalysed by 2-succinyl-6-hydroxy-2,4-cyclohexadiene-1-carboxylate synthase: menH (4362423_00351).
4. (1R,6R)-6-Hydroxy-2-succinylcyclohexa-2,4-diene-1-carboxylate => 2-Succinylbenzoate. 2-Succinylbenzoate + H2O <=> (1R,6R)-6-Hydroxy-2-succinylcyclohexa-2,4-diene-1-carboxylate (R04031, EC 4.2.1.113). Catalysed by o-succinylbenzoate synthase: menC (4362423_01239).
5. 2-Succinylbenzoate => 2-Succinylbenzoyl-CoA. ATP + 2-Succinylbenzoate + CoA <=> AMP + Diphosphate + 2-Succinylbenzoyl-CoA (R04030, EC 6.2.1.26). Catalysed by o-succinylbenzoate---CoA ligase: menE (4362423_00492).
6. 2-Succinylbenzoyl-CoA => 1,4-Dihydroxy-2-naphthoyl-CoA. 2-Succinylbenzoyl-CoA <=> 1,4-Dihydroxy-2-naphthoyl-CoA + H2O (R07263, EC 4.1.3.36). Catalysed by naphthoate synthase: menB (4362423_01241).
7. 1,4-Dihydroxy-2-naphthoyl-CoA => 1,4-Dihydroxy-2-naphthoate. 1,4-Dihydroxy-2-naphthoyl-CoA + H2O <=> 1,4-Dihydroxy-2-naphthoate + CoA (R07262, EC 3.1.2.28). Catalysed by 1,4-dihydroxy-2-naphthoyl-CoA hydrolase: 4362423_01084.
8. 1,4-Dihydroxy-2-naphthoate + all-trans-Polyprenyl diphosphate => Demethylmenaquinol. all-trans-Polyprenyl diphosphate + 1,4-Dihydroxy-2-naphthoate <=> Demethylmenaquinol + Diphosphate + CO2 (R10757, EC 2.5.1.74). Catalysed by 1,4-dihydroxy-2-naphthoate polyprenyltransferase: menA (4362423_02135).
9. Demethylmenaquinol => Menaquinol. Demethylmenaquinol + S-Adenosyl-L-methionine <=> Menaquinol + S-Adenosyl-L-homocysteine (R09736, EC 2.1.1.163). Catalysed by demethylmenaquinone methyltransferase / 2-methoxy-6-polyprenyl-1,4-benzoquinol methylase: ubiE (4362423_01478).

Ubiquinone biosynthesis, prokaryotes, chorismate (+ polyprenyl-PP) => ubiquinol (module M00117, complete in this genome):
1. Chorismate <=> 4-Hydroxybenzoate. 4-Hydroxybenzoate + Pyruvate <=> Chorismate (R01302, EC 4.1.3.40). Catalysed by chorismate lyase: ubiC (4362423_01268).
2. 4-Hydroxybenzoate + all-trans-Polyprenyl diphosphate => 4-Hydroxy-3-polyprenylbenzoate. all-trans-Polyprenyl diphosphate + 4-Hydroxybenzoate <=> 4-Hydroxy-3-polyprenylbenzoate + Diphosphate (R05000, EC 2.5.1.39). Catalysed by 4-hydroxybenzoate polyprenyltransferase: ubiA (4362423_01647).
3. 4-Hydroxy-3-polyprenylbenzoate => 2-Polyprenylphenol. 2-Polyprenylphenol + CO2 <=> 4-Hydroxy-3-polyprenylbenzoate (R04985, EC 4.1.1.98). Catalysed by 4-hydroxy-3-polyprenylbenzoate decarboxylase: ubiD (4362423_01130); flavin prenyltransferase: ubiX (4362423_00704).
4. 2-Polyprenylphenol => 2-Polyprenyl-6-hydroxyphenol. 2-Polyprenylphenol + NADPH + H+ + Oxygen <=> 2-Polyprenyl-6-hydroxyphenol + NADP+ + H2O (R08768, EC 1.14.13.240). Catalysed by 2-polyprenylphenol 6-hydroxylase: visC (4362423_02026).
5. 2-Polyprenyl-6-hydroxyphenol => 2-Polyprenyl-6-methoxyphenol. 2-Polyprenyl-6-hydroxyphenol + S-Adenosyl-L-methionine <=> 2-Polyprenyl-6-methoxyphenol + S-Adenosyl-L-homocysteine (R08769, EC 2.1.1.222). Catalysed by 2-polyprenyl-6-hydroxyphenyl methylase / 3-demethylubiquinone-9 3-methyltransferase: ubiG (4362423_00486).
6. 2-Polyprenyl-6-methoxyphenol => 2-Methoxy-6-all-trans-polyprenyl-1,4-benzoquinol. 2-Polyprenyl-6-methoxyphenol + Oxygen <=> 2-Methoxy-6-all-trans-polyprenyl-1,4-benzoquinol + H2O (R12658, EC 1.14.13.-). Catalysed by 2-octaprenyl-6-methoxyphenol hydroxylase: ubiH (4362423_02027).
7. 2-Methoxy-6-all-trans-polyprenyl-1,4-benzoquinol => 5-Methoxy-2-methyl-3-(all-trans-polyprenyl)benzene-1,4-diol. S-Adenosyl-L-methionine + 2-Methoxy-6-all-trans-polyprenyl-1,4-benzoquinol <=> S-Adenosyl-L-homocysteine + 5-Methoxy-2-methyl-3-(all-trans-polyprenyl)benzene-1,4-diol (R09737, EC 2.1.1.201). Catalysed by demethylmenaquinone methyltransferase / 2-methoxy-6-polyprenyl-1,4-benzoquinol methylase: ubiE.
8. 5-Methoxy-2-methyl-3-(all-trans-polyprenyl)benzene-1,4-diol => 3-Demethylubiquinol. 5-Methoxy-2-methyl-3-(all-trans-polyprenyl)benzene-1,4-diol + Reduced acceptor + Oxygen <=> 3-Demethylubiquinol + Acceptor + H2O (R12067, EC 1.14.99.60). Catalysed by 3-demethoxyubiquinol 3-hydroxylase: ubiF (4362423_01251).
9. 3-Demethylubiquinol => Ubiquinol. S-Adenosyl-L-methionine + 3-Demethylubiquinol <=> S-Adenosyl-L-homocysteine + Ubiquinol (R12657, EC 2.1.1.64). Catalysed by 2-polyprenyl-6-hydroxyphenyl methylase / 3-demethylubiquinone-9 3-methyltransferase: ubiG.

Tetrahydrofolate biosynthesis, GTP => THF (module M00126, complete in this genome):
1. GTP => Formamidopyrimidine nucleoside triphosphate. GTP + H2O <=> Formamidopyrimidine nucleoside triphosphate (R00428, EC 3.5.4.16). Catalysed by GTP cyclohydrolase IA: folE (4362423_00707).
2. Formamidopyrimidine nucleoside triphosphate => 2,5-Diaminopyrimidine nucleoside triphosphate. Formamidopyrimidine nucleoside triphosphate + H2O <=> 2,5-Diaminopyrimidine nucleoside triphosphate + Formate (R05046, EC 3.5.4.16). Catalysed by GTP cyclohydrolase IA: folE.
3. 2,5-Diaminopyrimidine nucleoside triphosphate <=> 2,5-Diamino-6-(5'-triphosphoryl-3',4'-trihydroxy-2'-oxopentyl)-amino-4-oxopyrimidine (R05048, EC 3.5.4.16). Catalysed by GTP cyclohydrolase IA: folE.
4. 2,5-Diamino-6-(5'-triphosphoryl-3',4'-trihydroxy-2'-oxopentyl)-amino-4-oxopyrimidine => 7,8-Dihydroneopterin 3'-triphosphate. 7,8-Dihydroneopterin 3'-triphosphate + H2O <=> 2,5-Diamino-6-(5'-triphosphoryl-3',4'-trihydroxy-2'-oxopentyl)-amino-4-oxopyrimidine (R04639, EC 3.5.4.16). Catalysed by GTP cyclohydrolase IA: folE.
5. 7,8-Dihydroneopterin 3'-triphosphate => Dihydroneopterin phosphate. 7,8-Dihydroneopterin 3'-triphosphate + H2O <=> Dihydroneopterin phosphate + Diphosphate (R04638, EC 3.6.1.67). Catalysed by dihydroneopterin triphosphate diphosphatase: nudB (4362423_00133).
6. Dihydroneopterin phosphate => 7,8-Dihydroneopterin. Reaction R04621. No gene is listed for this step.
7. 7,8-Dihydroneopterin => 6-(Hydroxymethyl)-7,8-dihydropterin. 7,8-Dihydroneopterin <=> Glycolaldehyde + 6-(Hydroxymethyl)-7,8-dihydropterin (R03504, EC 4.1.2.25). Catalysed by 7,8-dihydroneopterin aldolase/epimerase/oxygenase: folB (4362423_02056).
8. 6-(Hydroxymethyl)-7,8-dihydropterin => 6-Hydroxymethyl-7,8-dihydropterin diphosphate. ATP + 6-(Hydroxymethyl)-7,8-dihydropterin <=> AMP + 6-Hydroxymethyl-7,8-dihydropterin diphosphate (R03503, EC 2.7.6.3). Catalysed by 2-amino-4-hydroxy-6-hydroxymethyldihydropteridine diphosphokinase: folK (4362423_01059).
9. From the product of step 7: 6-(Hydroxymethyl)-7,8-dihydropterin => Dihydropteroate. 6-(Hydroxymethyl)-7,8-dihydropterin + 4-Aminobenzoate <=> Dihydropteroate + H2O (R03066, EC 2.5.1.15). Catalysed by dihydropteroate synthase: folP (4362423_00666).
10. From the product of step 8: 6-Hydroxymethyl-7,8-dihydropterin diphosphate => Dihydropteroate. 6-Hydroxymethyl-7,8-dihydropterin diphosphate + 4-Aminobenzoate <=> Diphosphate + Dihydropteroate (R03067, EC 2.5.1.15). Catalysed by dihydropteroate synthase: folP.
11. Dihydropteroate => Dihydrofolate. ATP + Dihydropteroate + L-Glutamate <=> ADP + Orthophosphate + Dihydrofolate (R02237, EC 6.3.2.12, 6.3.2.17). Catalysed by dihydrofolate synthase / folylpolyglutamate synthase: folC (4362423_00772).
12. Dihydrofolate <=> Tetrahydrofolate. Tetrahydrofolate + NAD+ <=> Dihydrofolate + NADH + H+ (R00936, EC 1.5.1.3). Catalysed by dihydrofolate reductase: folA (4362423_00051). Alternatively: Tetrahydrofolate + NADP+ <=> Dihydrofolate + NADPH + H+ (R00939, EC 1.5.1.3). Catalysed by dihydrofolate reductase: folA.

Pyrimidine ribonucleotide biosynthesis, UMP => UDP/UTP,CDP/CTP (module M00052, complete in this genome):
1. UMP <=> UDP. ATP + UMP <=> ADP + UDP (R00158, EC 2.7.4.22). Catalysed by uridylate kinase: pyrH (4362423_01402).
2. UDP <=> UTP. ATP + UDP <=> ADP + UTP (R00156, EC 2.7.4.6). Catalysed by nucleoside-diphosphate kinase: ndk (4362423_01208).
3. UTP => CTP. ATP + UTP + Ammonia <=> ADP + Orthophosphate + CTP (R00571, EC 6.3.4.2). Catalysed by CTP synthase: pyrG (4362423_02062). Alternatively: ATP + UTP + L-Glutamine + H2O <=> ADP + Orthophosphate + CTP + L-Glutamate (R00573, EC 6.3.4.2). Catalysed by CTP synthase: pyrG.
4. CTP <=> CDP. ATP + CDP <=> ADP + CTP (R00570, EC 2.7.4.6). Catalysed by nucleoside-diphosphate kinase: ndk.

Coenzyme A biosynthesis, pantothenate => CoA (module M00120, complete in this genome):
1. Pantothenate => D-4'-Phosphopantothenate. ATP + Pantothenate <=> ADP + D-4'-Phosphopantothenate (R03018, EC 2.7.1.33). Catalysed by type I pantothenate kinase: coaA (4362423_01653).
2. D-4'-Phosphopantothenate => (R)-4'-Phosphopantothenoyl-L-cysteine. CTP + D-4'-Phosphopantothenate + L-Cysteine <=> CMP + Diphosphate + (R)-4'-Phosphopantothenoyl-L-cysteine (R04231, EC 6.3.2.5). Catalysed by phosphopantothenoylcysteine decarboxylase / phosphopantothenate---cysteine ligase: coaBC (4362423_00009).
3. (R)-4'-Phosphopantothenoyl-L-cysteine => Pantetheine 4'-phosphate. (R)-4'-Phosphopantothenoyl-L-cysteine <=> Pantetheine 4'-phosphate + CO2 (R03269, EC 4.1.1.36). Catalysed by phosphopantothenoylcysteine decarboxylase / phosphopantothenate---cysteine ligase: coaBC.
4. Pantetheine 4'-phosphate => Dephospho-CoA. ATP + Pantetheine 4'-phosphate <=> Diphosphate + Dephospho-CoA (R03035, EC 2.7.7.3). Catalysed by pantetheine-phosphate adenylyltransferase: coaD (4362423_01453).
5. Dephospho-CoA => CoA. ATP + Dephospho-CoA <=> ADP + CoA (R00130, EC 2.7.1.24). Catalysed by dephospho-CoA kinase: coaE (4362423_00382).

Biotin biosynthesis, pimeloyl-ACP/CoA => biotin (module M00123, complete in this genome):
1. Pimeloyl-[acyl-carrier protein] => 8-Amino-7-oxononanoate. Pimeloyl-[acyl-carrier protein] + L-Alanine <=> 8-Amino-7-oxononanoate + Acyl-carrier protein + CO2 (R10124, EC 2.3.1.47). Catalysed by 8-amino-7-oxononanoate synthase: bioF (4362423_00059).
2. New starting compound: Pimeloyl-CoA => 8-Amino-7-oxononanoate. Pimeloyl-CoA + L-Alanine <=> 8-Amino-7-oxononanoate + CoA + CO2 (R03210, EC 2.3.1.47). Catalysed by 8-amino-7-oxononanoate synthase: bioF.
3. 8-Amino-7-oxononanoate => 7,8-Diaminononanoate. S-Adenosyl-L-methionine + 8-Amino-7-oxononanoate <=> S-Adenosyl-4-methylthio-2-oxobutanoate + 7,8-Diaminononanoate (R03231, EC 2.6.1.62). Catalysed by adenosylmethionine---8-amino-7-oxononanoate aminotransferase: bioA (4362423_00058).
4. 7,8-Diaminononanoate => Dethiobiotin. ATP + 7,8-Diaminononanoate + CO2 <=> ADP + Orthophosphate + Dethiobiotin (R03182, EC 6.3.3.3). Catalysed by dethiobiotin synthetase: bioD2 (4362423_00062), bioD1 (4362423_00778).
5. Dethiobiotin => Biotin. Dethiobiotin + Sulfur donor + 2 S-Adenosyl-L-methionine + 2 e- + 2 H+ <=> Biotin + 2 L-Methionine + 2 5'-Deoxyadenosine (R01078, EC 2.8.1.6). Catalysed by biotin synthase: bioB (4362423_00514).

Adenine ribonucleotide biosynthesis, IMP => ADP,ATP (module M00049, complete in this genome):
1. IMP => N6-(1,2-Dicarboxyethyl)-AMP. GTP + IMP + L-Aspartate <=> GDP + Orthophosphate + N6-(1,2-Dicarboxyethyl)-AMP (R01135, EC 6.3.4.4). Catalysed by adenylosuccinate synthase: purA (4362423_01293).
2. N6-(1,2-Dicarboxyethyl)-AMP => AMP. N6-(1,2-Dicarboxyethyl)-AMP <=> Fumarate + AMP (R01083, EC 4.3.2.2). Catalysed by adenylosuccinate lyase: purB (4362423_02002).
3. AMP => ADP. ATP + AMP <=> 2 ADP (R00127, EC 2.7.4.3). Catalysed by adenylate kinase: adk (4362423_00896).
4. ADP => ATP. ATP + NDP <=> ADP + Nucleoside triphosphate (R00331, EC 2.7.4.6). Catalysed by nucleoside-diphosphate kinase: ndk.

Lipoic acid biosynthesis, plants and bacteria, octanoyl-ACP => dihydrolipoyl-E2/H (module M00881, complete in this genome):
1. Octanoyl-[acp] => [Lipoyl-carrier protein E2]-N6-octanoyl-L-lysine. Octanoyl-[acp] + Lipoyl-carrier protein E2 <=> [Lipoyl-carrier protein E2]-N6-octanoyl-L-lysine + Acyl-carrier protein (R12427, EC 2.3.1.181). Catalysed by lipoyl(octanoyl) transferase: lipB (4362423_00086).
2. [Lipoyl-carrier protein E2]-N6-octanoyl-L-lysine => Enzyme N6-(dihydrolipoyl)lysine. [Lipoyl-carrier protein E2]-N6-octanoyl-L-lysine + [Fe-S] cluster scaffold protein carrying a [4Fe-4S]2+ cluster + 2 S-Adenosyl-L-methionine + 2 Reduced [2Fe-2S] ferredoxin + 8 H+ <=> Enzyme N6-(dihydrolipoyl)lysine + [Fe-S] cluster scaffold protein + 2 Hydrogen sulfide + 4 Fe2+ + 2 L-Methionine + 2 5'-Deoxyadenosine + 2 Oxidized [2Fe-2S] ferredoxin (R12423, EC 2.8.1.8). Catalysed by lipoyl synthase: lipA (4362423_00087).
3. From the substrate of step 1: Octanoyl-[acp] => [Glycine cleavage system H]-N6-octanoyl-L-lysine. Octanoyl-[acp] + Glycine cleavage system H <=> [Glycine cleavage system H]-N6-octanoyl-L-lysine + Acyl-carrier protein (R12428, EC 2.3.1.181). Catalysed by lipoyl(octanoyl) transferase: lipB.
4. [Glycine cleavage system H]-N6-octanoyl-L-lysine => Dihydrolipoylprotein. [Glycine cleavage system H]-N6-octanoyl-L-lysine + [Fe-S] cluster scaffold protein carrying a [4Fe-4S]2+ cluster + 2 S-Adenosyl-L-methionine + 2 Reduced [2Fe-2S] ferredoxin + 8 H+ <=> Dihydrolipoylprotein + [Fe-S] cluster scaffold protein + 2 Hydrogen sulfide + 4 Fe2+ + 2 L-Methionine + 2 5'-Deoxyadenosine + 2 Oxidized [2Fe-2S] ferredoxin (R12424, EC 2.8.1.8). Catalysed by lipoyl synthase: lipA.

De novo pyrimidine biosynthesis, glutamine (+ PRPP) => UMP (module M00051, partly present):
1. L-Glutamine => Carbamoyl phosphate. 2 ATP + L-Glutamine + HCO3- + H2O <=> 2 ADP + Orthophosphate + L-Glutamate + Carbamoyl phosphate (R00575, EC 6.3.5.5). Catalysed by carbamoyl-phosphate synthase large subunit: carB (4362423_01829); carbamoyl-phosphate synthase small subunit: carA (4362423_01826).
2. Carbamoyl phosphate => N-Carbamoyl-L-aspartate. Reaction R01397. No gene is listed for this step.
3. N-Carbamoyl-L-aspartate => (S)-Dihydroorotate. Reaction R01993. No gene is listed for this step.
4. (S)-Dihydroorotate => Orotate. (S)-Dihydroorotate + Quinone <=> Orotate + Hydroquinone (R01868, EC 1.3.5.2). Catalysed by dihydroorotate dehydrogenase: pyrD (4362423_00755).
5. Orotate + 5-Phospho-alpha-D-ribose 1-diphosphate => Orotidine 5'-phosphate. Orotidine 5'-phosphate + Diphosphate <=> Orotate + 5-Phospho-alpha-D-ribose 1-diphosphate (R01870, EC 2.4.2.10). Catalysed by orotate phosphoribosyltransferase: pyrE (4362423_01422).
6. Orotidine 5'-phosphate => UMP. Orotidine 5'-phosphate <=> UMP + CO2 (R00965, EC 4.1.1.23). Catalysed by orotidine-5'-phosphate decarboxylase: pyrF (4362423_00482).

Molybdenum cofactor biosynthesis, GTP => molybdenum cofactor (module M00880, partly present):
1. GTP => (8S)-3',8-Cyclo-7,8-dihydroguanosine 5'-triphosphate. Reaction R09394. No gene is listed for this step.
2. (8S)-3',8-Cyclo-7,8-dihydroguanosine 5'-triphosphate => Precursor Z. (8S)-3',8-Cyclo-7,8-dihydroguanosine 5'-triphosphate + H2O <=> Precursor Z + Diphosphate (R11372, EC 4.6.1.17). Catalysed by cyclic pyranopterin monophosphate synthase: moaC (4362423_00762).
3. Precursor Z => Molybdopterin. Precursor Z + 2 Thiocarboxy-[sulfur-carrier protein] <=> Molybdopterin + 2 Sulfur-carrier protein (R09395, EC 2.8.1.12). Catalysed by molybdopterin synthase catalytic subunit: moaE (4362423_00760).
4. Molybdopterin => Adenylated molybdopterin. ATP + Molybdopterin <=> Diphosphate + Adenylated molybdopterin (R09726, EC 2.7.7.75). Catalysed by molybdopterin adenylyltransferase: mog (4362423_01385).
5. Adenylated molybdopterin => Molybdoenzyme molybdenum cofactor. Adenylated molybdopterin + Molybdate <=> Molybdoenzyme molybdenum cofactor + AMP + H2O (R09735, EC 2.10.1.1). Catalysed by molybdopterin molybdotransferase: moeA (4362423_00706).

C1-unit interconversion, prokaryotes (module M00140, partly present):
1. Tetrahydrofolate => 5,10-Methylenetetrahydrofolate. 5,10-Methylenetetrahydrofolate + Glycine + H2O <=> Tetrahydrofolate + L-Serine (R00945, EC 2.1.2.1). Catalysed by glycine hydroxymethyltransferase: glyA (4362423_00430).
2. 5,10-Methylenetetrahydrofolate <=> 5,10-Methenyltetrahydrofolate. 5,10-Methylenetetrahydrofolate + NADP+ <=> 5,10-Methenyltetrahydrofolate + NADPH (R01220, EC 1.5.1.5). Catalysed by methylenetetrahydrofolate dehydrogenase (NADP+) / methenyltetrahydrofolate cyclohydrolase: folD (4362423_00092).
3. 5,10-Methenyltetrahydrofolate <=> 10-Formyltetrahydrofolate. 5,10-Methenyltetrahydrofolate + H2O <=> 10-Formyltetrahydrofolate + H+ (R01655, EC 3.5.4.9). Catalysed by methylenetetrahydrofolate dehydrogenase (NADP+) / methenyltetrahydrofolate cyclohydrolase: folD.
4. 10-Formyltetrahydrofolate => Tetrahydrofolate. Reaction R00943. No gene is listed for this step.

Thiamine biosynthesis, archaea, AIR (+ NAD+) => TMP/TPP (module M00896, partly present):
1. Glycine + NAD+ => ADP-5-ethyl-4-methylthiazole-2-carboxylate. Reaction R12026. No gene is listed for this step.
2. ADP-5-ethyl-4-methylthiazole-2-carboxylate => 2-(2-Carboxy-4-methylthiazol-5-yl)ethyl phosphate. Reaction R10711. No gene is listed for this step.
3. New starting compound: Aminoimidazole ribotide => 4-Amino-2-methyl-5-(phosphooxymethyl)pyrimidine. Reaction R03472. No gene is listed for this step.
4. 4-Amino-2-methyl-5-(phosphooxymethyl)pyrimidine => 4-Amino-5-hydroxymethyl-2-methylpyrimidine diphosphate. ATP + 4-Amino-2-methyl-5-(phosphooxymethyl)pyrimidine <=> ADP + 4-Amino-5-hydroxymethyl-2-methylpyrimidine diphosphate (R04509, EC 2.7.4.7). Catalysed by hydroxymethylpyrimidine/phosphomethylpyrimidine kinase: thiD (4362423_01619).
5. 4-Amino-5-hydroxymethyl-2-methylpyrimidine diphosphate + 2-(2-Carboxy-4-methylthiazol-5-yl)ethyl phosphate => Thiamin monophosphate. 4-Amino-5-hydroxymethyl-2-methylpyrimidine diphosphate + 2-(2-Carboxy-4-methylthiazol-5-yl)ethyl phosphate <=> Thiamin monophosphate + Diphosphate + CO2 (R10712, EC 2.5.1.3). Catalysed by thiamine-phosphate pyrophosphorylase: thiE (4362423_01620).
6. Thiamin monophosphate => Thiamin diphosphate. ATP + Thiamin monophosphate <=> ADP + Thiamin diphosphate (R00617, EC 2.7.4.16). Catalysed by thiamine-monophosphate kinase: thiL_2 (4362423_00633).

Further reactions:
  Uroporphyrinogen III => Precorrin 2. 2 S-Adenosyl-L-methionine + Uroporphyrinogen III <=> 2 S-Adenosyl-L-homocysteine + Precorrin 2 (R03194, EC 2.1.1.107). Catalysed by uroporphyrin-III C-methyltransferase: 4362423_01977.
  Adenylyl-[sulfur-carrier protein] => Thiocarboxy-[sulfur-carrier protein]. [Enzyme]-S-sulfanylcysteine + Adenylyl-[sulfur-carrier protein] + Reduced acceptor <=> AMP + Thiocarboxy-[sulfur-carrier protein] + [Enzyme]-cysteine + Acceptor (R07461, EC 2.8.1.4). Catalysed by tRNA uracil 4-sulfurtransferase: thiI (4362423_00831).
  Coproporphyrin III => Fe-coproporphyrin III. Fe-coproporphyrin III + 2 H+ <=> Coproporphyrin III + Fe2+ (R11329, EC 4.99.1.9). Catalysed by protoporphyrin/coproporphyrin ferrochelatase: hemH.
  D-Fructose 6-phosphate => D-Mannose 6-phosphate. D-Mannose 6-phosphate <=> D-Fructose 6-phosphate (R00772, EC 5.3.1.8). Catalysed by mannose-6-phosphate isomerase: manA (4362423_01119).
  D-Glucose 1-phosphate => UDP-glucose. UTP + D-Glucose 1-phosphate <=> Diphosphate + UDP-glucose (R00289, EC 2.7.7.9). Catalysed by UTP--glucose-1-phosphate uridylyltransferase: galU (4362423_01598).
  UDP-glucose => UDP-glucuronate. UDP-glucose + H2O + 2 NAD+ <=> UDP-glucuronate + 2 NADH + 2 H+ (R00286, EC 1.1.1.22). Catalysed by UDPglucose 6-dehydrogenase: hyaC (4362423_01257).
  L-Gulonate => L-Gulono-1,4-lactone. L-Gulono-1,4-lactone + H2O <=> L-Gulonate (R02933, EC 3.1.1.17). Catalysed by gluconolactonase: gnl (4362423_01633).
  2-Oxo-3-hydroxy-4-phosphobutanoate <=> O-Phospho-4-hydroxy-L-threonine. O-Phospho-4-hydroxy-L-threonine + 2-Oxoglutarate <=> 2-Oxo-3-hydroxy-4-phosphobutanoate + L-Glutamate (R05085, EC 2.6.1.52). Catalysed by phosphoserine aminotransferase: serC (4362423_01127).
  L-Valine <=> 3-Methyl-2-oxobutanoic acid. L-Valine + 2-Oxoglutarate <=> 3-Methyl-2-oxobutanoic acid + L-Glutamate (R01214, EC 2.6.1.42). Catalysed by branched-chain amino acid aminotransferase: ilvE (4362423_00907).
  8-Amino-7-(carboxyamino)nonanoate => Dethiobiotin. 8-Amino-7-(carboxyamino)nonanoate + ATP <=> Dethiobiotin + ADP + Orthophosphate (R12934, EC 6.3.3.3). Catalysed by dethiobiotin synthetase: bioD2, bioD1.
  Chorismate => 4-Amino-4-deoxychorismate. Chorismate + L-Glutamine <=> 4-Amino-4-deoxychorismate + L-Glutamate (R01716, EC 2.6.1.85). Catalysed by para-aminobenzoate synthetase component II: trpG_2 (4362423_01771); para-aminobenzoate synthetase component I: pabB (4362423_01770).
  4-Amino-4-deoxychorismate => 4-Aminobenzoate. 4-Amino-4-deoxychorismate <=> 4-Aminobenzoate + Pyruvate (R05553, EC 4.1.3.38). Catalysed by 4-amino-4-deoxychorismate lyase: 4362423_01769.
  Phylloquinone => Phylloquinol. Phylloquinone + NADH + H+ <=> Phylloquinol + NAD+ (R03816, EC 1.6.5.2). Catalysed by NAD(P)H dehydrogenase (quinone): ywrO (4362423_00578).
  GTP => 7,8-Dihydroneopterin 3'-triphosphate. GTP + H2O <=> 7,8-Dihydroneopterin 3'-triphosphate + Formate (R00424, EC 3.5.4.16). Catalysed by GTP cyclohydrolase IA: folE.
  7,8-Dihydroneopterin 3'-triphosphate => 6-Pyruvoyltetrahydropterin. 7,8-Dihydroneopterin 3'-triphosphate <=> 6-Pyruvoyltetrahydropterin + Triphosphate (R04286, EC 4.2.3.12). Catalysed by 6-pyruvoyltetrahydropterin/6-carboxytetrahydropterin synthase: queD (4362423_01165).
  4-Methyl-5-(2-phosphooxyethyl)thiazole + 4-Amino-5-hydroxymethyl-2-methylpyrimidine diphosphate => Thiamin monophosphate. 4-Amino-5-hydroxymethyl-2-methylpyrimidine diphosphate + 4-Methyl-5-(2-phosphooxyethyl)thiazole <=> Diphosphate + Thiamin monophosphate (R03223, EC 2.5.1.3). Catalysed by thiamine-phosphate pyrophosphorylase: thiE.
  Menaquinone => Menaquinol. Menaquinone + H+ + NADH <=> Menaquinol + NAD+ (R02964, EC 1.6.5.2). Catalysed by NAD(P)H dehydrogenase (quinone): ywrO.
  NAD+ => NADP+. ATP + NAD+ <=> ADP + NADP+ (R00104, EC 2.7.1.23). Catalysed by NAD+ kinase: ppnK (4362423_00203).
  Dihydrofolate <=> Folate. Dihydrofolate + NAD+ <=> Folate + NADH + H+ (R02235, EC 1.5.1.3). Catalysed by dihydrofolate reductase: folA.
  Folate => Tetrahydrofolate. Tetrahydrofolate + 2 NAD+ <=> Folate + 2 NADH + 2 H+ (R00937, EC 1.5.1.3). Catalysed by dihydrofolate reductase: folA.
  Tetrahydrofolate <=> THF-L-glutamate. ATP + Tetrahydrofolate + L-Glutamate <=> ADP + Orthophosphate + THF-L-glutamate (R00942, EC 6.3.2.17). Catalysed by dihydrofolate synthase / folylpolyglutamate synthase: folC.
  Folate => Tetrahydrofolate. Tetrahydrofolate + 2 NADP+ <=> Folate + 2 NADPH + 2 H+ (R00940, EC 1.5.1.3). Catalysed by dihydrofolate reductase: folA.
  Dihydrofolate <=> Folate. Dihydrofolate + NADP+ <=> Folate + NADPH + H+ (R02236, EC 1.5.1.3). Catalysed by dihydrofolate reductase: folA.
  Thiamine => 5-(2-Hydroxyethyl)-4-methylthiazole + 4-Amino-5-hydroxymethyl-2-methylpyrimidine. Thiamine + H2O <=> 4-Amino-5-hydroxymethyl-2-methylpyrimidine + 5-(2-Hydroxyethyl)-4-methylthiazole + H+ (R02133, EC 3.5.99.2). Catalysed by thiaminase (transcriptional activator TenA): tenA (4362423_01616).
  4-Amino-5-hydroxymethyl-2-methylpyrimidine => 4-Amino-2-methyl-5-(phosphooxymethyl)pyrimidine. ATP + 4-Amino-5-hydroxymethyl-2-methylpyrimidine <=> ADP + 4-Amino-2-methyl-5-(phosphooxymethyl)pyrimidine (R03471, EC 2.7.1.49). Catalysed by hydroxymethylpyrimidine/phosphomethylpyrimidine kinase: thiD.
  5-(2-Hydroxyethyl)-4-methylthiazole => 4-Methyl-5-(2-phosphooxyethyl)thiazole. ATP + 5-(2-Hydroxyethyl)-4-methylthiazole <=> ADP + 4-Methyl-5-(2-phosphooxyethyl)thiazole (R04448, EC 2.7.1.50). Catalysed by hydroxyethylthiazole kinase: thiM (4362423_01618).
  Enzyme N6-(dihydrolipoyl)lysine <=> Enzyme N6-(lipoyl)lysine. Enzyme N6-(dihydrolipoyl)lysine + NAD+ <=> Enzyme N6-(lipoyl)lysine + NADH + H+ (R07618, EC 1.8.1.4). Catalysed by dihydrolipoyl dehydrogenase: lpd (4362423_00573).
  Pyridoxal <=> Pyridoxal phosphate. ATP + Pyridoxal <=> ADP + Pyridoxal phosphate (R00174, EC 2.7.1.35). Catalysed by pyridoxine kinase: pdxY (4362423_00891).
  L-Methionine => S-Adenosyl-L-methionine. Orthophosphate + Diphosphate + S-Adenosyl-L-methionine <=> ATP + L-Methionine + H2O (R00177, EC 2.5.1.6). Catalysed by S-adenosylmethionine synthetase: metK (4362423_01207).
  Pyridoxine <=> Pyridoxine phosphate. ATP + Pyridoxine <=> ADP + Pyridoxine phosphate (R01909, EC 2.7.1.35). Catalysed by pyridoxine kinase: pdxY.
  L-Cysteine => [Enzyme]-S-sulfanylcysteine. [Enzyme]-cysteine + L-Cysteine <=> [Enzyme]-S-sulfanylcysteine + L-Alanine (R07460, EC 2.8.1.7). Catalysed by cysteine desulfurase: iscS (4362423_00188).
  7,8-Dihydrobiopterin => Tetrahydrobiopterin. Tetrahydrobiopterin + NADP+ <=> 7,8-Dihydrobiopterin + NADPH + H+ (R11765, EC 1.5.1.3). Catalysed by dihydrofolate reductase: folA.
  THF-polyglutamate <=> THF-polyglutamate. ATP + THF-polyglutamate(n) + L-Glutamate <=> ADP + Orthophosphate + THF-polyglutamate(n+1) (R04241, EC 6.3.2.17). Catalysed by dihydrofolate synthase / folylpolyglutamate synthase: folC.

Modules complete in this genome:
  Riboflavin biosynthesis, plants and bacteria, GTP => riboflavin/FMN/FAD (M00125)
  Tetrahydrofolate biosynthesis, GTP => THF (M00126)
  Adenine ribonucleotide biosynthesis, IMP => ADP,ATP (M00049)
  Pyrimidine ribonucleotide biosynthesis, UMP => UDP/UTP,CDP/CTP (M00052)
  Menaquinone biosynthesis, chorismate (+ polyprenyl-PP) => menaquinol (M00116)
  Ubiquinone biosynthesis, prokaryotes, chorismate (+ polyprenyl-PP) => ubiquinol (M00117)
  Coenzyme A biosynthesis, pantothenate => CoA (M00120)
  Heme biosynthesis, plants and bacteria, glutamate => heme (M00121)
  Biotin biosynthesis, pimeloyl-ACP/CoA => biotin (M00123)
  Pimeloyl-ACP biosynthesis, BioC-BioH pathway, malonyl-ACP => pimeloyl-ACP (M00572)
  Lipoic acid biosynthesis, plants and bacteria, octanoyl-ACP => dihydrolipoyl-E2/H (M00881)
